matlab (sysbiolux/ISB705MetabolicNetworkModeling): Exchange/demand reaction (part 1 of 2)
Organism: Homo sapiens
1787 reactions and 3 genes.

1. Generic Human Biomass Reaction (biomass_reaction)
   20.6508 Water [cytosol] + 20.7045 Adenosine Triphosphate [cytosol] + 0.385872 L-Glutamate [cytosol] + 0.352607 L-Aspartate [cytosol] + 0.036117 Guanosine-5'-Triphosphate [cytosol] + 0.505626 L-Alanine [cytosol] + 0.279425 L-Asparagine [cytosol] + 0.046571 L-Cysteine [cytosol] + 0.325996 L-Glutamine [cytosol] + 0.538891 Glycine [cytosol] + 0.392525 L-Serine [cytosol] + 0.31269 L-Threonine [cytosol] + 0.592114 L-Lysine [cytosol] + 0.35926 L-Arginine [cytosol] + 0.153018 L-Methionine [cytosol] + 0.023315 1-Phosphatidyl-1D-Myo-Inositol [cytosol] + 0.039036 Cytidine-5'-Triphosphate [cytosol] + 0.154463 Phosphatidylcholine [cytosol] + 0.055374 Phosphatidylethanolamine [cytosol] + 0.020401 Cholesterol [cytosol] + 0.002914 Phosphatidylglycerol [cytosol] + 0.011658 Cardiolipin [cytosol] + 0.009898 Deoxyguanosine-5'-Triphosphate [nucleus] + 0.009442 Deoxycytidine-5'-Triphosphate [nucleus] + 0.013183 Deoxyadenosine Triphosphate [nucleus] + 0.053446 Uridine-5'-TrIphosphate [cytosol] + 0.013091 Deoxythymidine-5'-Triphosphate [nucleus] + 0.275194 D-Glucose 6-Phosphate [cytosol] + 0.126406 L-Histidine [cytosol] + 0.159671 L-Tyrosine [cytosol] + 0.286078 L-Isoleucine [cytosol] + 0.545544 L-Leucine [cytosol] + 0.013306 L-Tryptophan [cytosol] + 0.259466 L-Phenylalanine [cytosol] + 0.412484 L-Proline [cytosol] + 0.005829 Phosphatidylserine [cytosol] + 0.017486 Sphingomyelin [cytosol] + 0.352607 L-Valine [cytosol] -> 20.6508 Proton [cytosol] + 20.6508 Adenosine Diphosphate [cytosol] + 20.6508 Orthophosphate [cytosol]

2. Biomass maintenance reaction without replication precursors (biomass_maintenance)
   20.6508 Water + 20.7045 Adenosine Triphosphate + 0.38587 L-Glutamate + 0.35261 L-Aspartate + 0.036117 Guanosine-5'-Triphosphate + 0.50563 L-Alanine + 0.27942 L-Asparagine + 0.046571 L-Cysteine + 0.326 L-Glutamine + 0.53889 Glycine + 0.39253 L-Serine + 0.31269 L-Threonine + 0.59211 L-Lysine + 0.35926 L-Arginine + 0.15302 L-Methionine + 0.023315 1-Phosphatidyl-1D-Myo-Inositol + 0.039036 Cytidine-5'-Triphosphate + 0.15446 Phosphatidylcholine + 0.055374 Phosphatidylethanolamine + 0.020401 Cholesterol + 0.002914 Phosphatidylglycerol + 0.011658 Cardiolipin + 0.053446 Uridine-5'-TrIphosphate + 0.27519 D-Glucose 6-Phosphate + 0.12641 L-Histidine + 0.15967 L-Tyrosine + 0.28608 L-Isoleucine + 0.54554 L-Leucine + 0.013306 L-Tryptophan + 0.25947 L-Phenylalanine + 0.41248 L-Proline + 0.005829 Phosphatidylserine + 0.017486 Sphingomyelin + 0.35261 L-Valine -> 20.6508 Proton + 20.6508 Adenosine Diphosphate + 20.6508 Orthophosphate  (cytosol)

3. Biomass maintenance reaction without replication, transcription, and translation precursors (biomass_maintenance_noTrTr)
   20.6508 Water + 20.7045 Adenosine Triphosphate + 0.023315 1-Phosphatidyl-1D-Myo-Inositol + 0.15446 Phosphatidylcholine + 0.055374 Phosphatidylethanolamine + 0.020401 Cholesterol + 0.002914 Phosphatidylglycerol + 0.011658 Cardiolipin + 0.27519 D-Glucose 6-Phosphate + 0.005829 Phosphatidylserine + 0.017486 Sphingomyelin -> 20.6508 Proton + 20.6508 Adenosine Diphosphate + 20.6508 Orthophosphate  (cytosol)

4. Transport of Myo-Inositol 1-Phosphate, Proton Symport (MI1Pt)
   Proton [extracellular space] + 1D-Myo-Inositol 1-Phosphate [extracellular space] <-> Proton [cytosol] + 1D-Myo-Inositol 1-Phosphate [cytosol]
   Evidence: PMID 8145081
   Note: These results demonstrate the inhibitory influence of IP3-IP6 on the uptake and transport of Fe and Zn and suport the usefulnes of the Caco-2 human cel line as an apropriate model for evaluating the efects of specifc dietary factors on trace metal bioavailabilty.

5. Demand for ATP, Cytosolic (DM_atp_c_)
   Water + Adenosine Triphosphate -> Proton + Adenosine Diphosphate + Orthophosphate  (cytosol)

6. Alkaline Ceramidase 1 (Acer1) Or Alkaline Ceramidase 3 (Acer3) (ACER12r)
   Water + Dihydroceramide -> Sphinganine + R Total  (endoplasmic reticulum)
   Genes: ACER1 or ACER3

7. Alkaline Ceramidase 2 (Acer2) Or Alkaline Ceramidase 3 (Acer3) (ACER21g)
   Water + N-Acylsphingosine -> R Total + Sphingosine  (Golgi apparatus)
   Genes: ACER2 or ACER3

Boundary reactions, nucleus, leaves the system: 13-Cis-Oxo-Retinoic Acid; 13-Cis-Retinoate; Deoxyadenosine Triphosphate; Deoxycytidine-5'-Triphosphate; Deoxyguanosine-5'-Triphosphate; Deoxythymidine-5'-Triphosphate; 4 Hydroxy Retinoic Acid; 4-Oxo-13-Cis-Retinoate; Calcitriol; 4-Aminobutanoate; Iinosine-5'-Triphosphate; (2S,3R)-2-Azaniumyl-3-Hydroxyoctadecyl Phosphate; Sphingosine 1-Phosphate; Ganglioside Gm1; Gda1 Hs; 1-Phosphatidyl-1D-Myo-Inositol 3,5-Bisphosphate; All-Trans-Retinoate; 15S-Hydroperoxyeicosatetraenoate; Biotin.

Boundary reactions, lysosome, leaves the system: Protein Asparagine; Protein-Linked Serine Or Threonine Residue (O-Glycosylation Site); Protein-Linked Serine Residue (Glycosaminoglycan Attachment Site); Gd3.

Boundary reactions, cytosol, leaves the system: Alpha-Tocotrienol; Beta-Tocopherol; 2-Keto-3-Deoxy-D-Glycero-D-Galactononic Acid; Melanin; Spermine; (+)-Gama-Tocopherol; Taurine; L-Cystine; Anthranilate; Folate; Nicotinamide; (R)-Pantothenate; L-Ascorbate; Potassium; Phosphatidylethanolamine; Adenosine-5'-Diphosphate-D-Ribose 2-Phosphate; 2-Oxoglutarate; Band Membrane Protein (Methylated, Universal, Erythrocyte -> 2.1,3,4.1); Formate; 1D-Myo-Inositol 1,3,4,5-Tetrakisphosphate; 1D-Myo-Inositol 1,3,4-Trisphosphate; 1D-Myo-Inositol 1,4,5-Trisphosphate; (1R,2R,3R,4R,5R,6S)-2,3,5,6-Tetrahydroxy-4-(Phosphonatooxy)Cyclohexyl Phosphate; Phosphatidylcholine; Menaquinone-10; Menaquinone-11; Menaquinone-7; Menaquinone-8; Menaquinone-9; D-Galactosamine; N-Acetylmethionine; Myelin Sheath; Nitrite; Tachysterol 3; 6-Hydroxydopamine-Quinone; Phytosphingosine-1-Phosphate; Phosphocreatine; Sodium; 2-Hydroxyhexadecanal; 12-Dehydrocholic acid; 12-Oxodeoxycholic acid; 12oxo-3alpha,7alpha-Dihydroxy-5beta-cholan-24-oic acid; 3-Dehydrochenodeoxychollyc acid; 7oxo-3alpha-hydroxy-5beta-cholan-24-oic acid; 3-Dehydrocholic acid; 3oxo-7alpha,12alpha-Dihydroxy-5beta-cholan-24-oic acid; 3-dehydro-Deoxycholate; 3-dehydro-Lithocholate; 7-Dehydrochenodeoxycholic acid; 7oxo-3alpha-hydroxy-5beta-cholan-24-oic acid; 7-Dehydrocholic acid; 7-Oxodeoxycholic acid; 7oxo-3alpha,12alpha-Dihydroxy-5beta-cholan-24-oic acid; Cholic acid-24glucuronide, CA-24G; Cholic acid 3-sulfate; Chenodeoxycholic acid-24glucuronide, CDCA-24G; Chenodeoxycholic acid-3glucuronide, CDCA-3G; Coprostanol; Deoxycholic acid-24glucuronide, CDA-24G; Deoxycholic acid-3glucuronide, CDA-3G; Deoxycholic acid 3-sulfate; Glycocholic acid 3-sulfate; Glycochenodeoxycholic acid 3-sulfate; Glycodeoxycholic acid 3-sulfate; Glycoursodeoxycholic acid 3-sulfate; Hyocholic acid-24glucuronide, HCA-24G; Hyocholic acid-6glucuronide, HCA-6G; Hyodeoxycholic acid-24glucuronide, HDCA-24G; Hyodeoxycholic acid-6glucuronide, HDCA-6G; Hyocholic acid; gamma-Muricholate; Isochenodeoxycholic acid; 3beta,7alpha-Dihydroxy-5beta-cholanic acid; Isochenodeoxycholic acid; 3beta,7alpha,12alpha-Trihydroxy-5beta-cholanic acid; Lithocholic acid-24glucuronide, CDCA-24G; Lithocholic acid-3glucuronide, CDCA-3G; Lithocholic acid 3-sulfate; Taurocholic acid 3-sulfate; Taurochenodeoxycholic acid 3-sulfate; Taurodeoxycholic acid 3-sulfate; Taurohyocholic acid; N-(3alpha,6alpha,7alpha-Trihydroxy-5beta-cholan-24-oyl)taurine; Tauroursodeoxycholic acid 3-sulfate; Ursocholic acid; 3alpha,7beta,12alpha-Trihydroxy-5beta-cholan-24-oic acid; 3alpha,7beta,12alpha-Trihydroxy-5beta-cholanic acid; 7beta-Hydroxyisocholic acid; 7-Epicholic acid; Ursodeoxycholic acid 3-sulfate; 5-S-Glutathionyl-L-Dopa; 5-S-Cysteinyldopa; 4-S-Glutathionyl-5,6-Dihydroxyindoline; 5,6-Indolequinone-2-Carboxylate; Indole-5,6-Quinone; 5-S-Cysteinyldopamine; 5-S-Glutathionyl-Dopamine; Dopaminochrome; 4-Aminobutanoate; Dopamine; Serotonin; Adrenaline; Acetylcholine; Histamine; Kynurenic Acid; Norepinephrine; Tyramine; L-Kynurenine.

Boundary reactions, Golgi apparatus, leaves the system: Core 5; Core 7; Core 8; Disialyl-T Antigen; GlcNac-Alpha-1,4-Core 2; ((N-Acetyl-D-Glucosaminyl)5-(Alpha-D-Mannosyl)2-Beta-D-Mannosyl-Diacetylchitobiosyl)-L-Asparagine (Protein); Sialyl-Tn Antigen; T-Antigen (Core 1); Gd3; Potassium; Sodium.

Boundary reactions, mitochondrion, leaves the system: Deoxyadenosine Triphosphate; Deoxycytidine-5'-Triphosphate; Deoxyguanosine-5'-Triphosphate; Deoxythymidine-5'-Triphosphate; Trans-4-Hydroxy-L-Proline; Gd3; Thiamin; Cob(Ii)Alamin; 1-Alpha,24R,25-Trihydroxyvitamin D2; Biotin.

Boundary reactions, endoplasmic reticulum, leaves the system: Deacylated-(Phosphoethanolaminyl-Dimannosyl),(Phosphoethanolaminyl)-Mannosyl-Glucosaminyl-Acylphosphatidylinositol; Deacylated-Glycophosphatidylinositol (Gpi)-Anchored Protein; Ethanolamine Phosphate; Glycophosphatidylinositol (Gpi) Signal Sequence (C-Terminal Peptide); M3Gacpail Prot Heparan Sulfate; ({[(mannosyl),(phosphoethanolaminyl)]-dimannosyl},{phosphoethanolaminyl})-mannosyl-glucosaminyl-acylphosphatidylinositol-Protein (M4B); 5(S)-Hydroperoxyeicosatetraenoic Acid; Phosphatidylethanolamine; Palmitoyl Coenzyme A (N-C16:0 Coenzyme A); Sodium; 15S-Hydroperoxyeicosatetraenoate.

Boundary reactions, extracellular space, both ways: 10-Formyltetrahydrofolate; 10-Formyltetrahydrofolate-[Glu](5); 10-Formyltetrahydrofolate-[Glu](6); 10-Formyltetrahydrofolate-[Glu](7); Fatty Acid 11-Cis-Retinol; 13-Cis-Retinoyl Glucuronide; 1 Acyl Phosphoglycerol; 24R,25-Dihyoxyvitamin D2; (24R)-24,25-Dihydroxycalciol; 2-Hydroxy-4-Nitrophenolate; 25-Hydroxyvitamin D2; Calcidiol; 2-Hydroxybutyrate; 2-Methylcitrate; 3,4-Dihydroxyphenylethyleneglycol; L-Dopa; 3,5-Cyclic Guanosine Monophosphate; (S)-3-Aminoisobutyric Acid; D-3-Amino-Isobutanoate; 3-Methylimidazoleacetic Acid; 4-Hydroxy Debrisoquine; 4-Hydroxyphenylacetate; 4-Methylpentanal; 4-Hydroxy Tolbutamide; 4-Nitrophenolate; 4-Nitrophenyl Sulfate; 4-Pyridoxate; 17Beta-Hydroxy-5Alpha-Androstan-3-One; 5Alpha-Dihydrotestosterone Glucuronide; 5Alpha-Dihydrotestosterone Sulfate; Pentaglutamyl Folate (Dhf); 5-Formyltetrahydrofolate; 5-Hydroxy Omeprazole; 5-Hydroxy-L-Tryptophan; 5-Methyltetrahydrofolate; Pentaglutamyl Folate (Thf); Hexaglutamyl Folate (Dhf); 6-Beta-Hydroxy Testosterone; Hexaglutamyl Folate (Thf); Heptaglutamyl Folate (Dhf); Heptaglutamyl Folate (Thf); Fatty Acid 9-Cis-Retinol; L-Arabinitol; Acetone; Type Iiia Glycolipid; Type Iiiab; Acetylcholine; Sialyl-(1,3)-Sialyl-(2,6)-Galactosylgloboside; Salyl-(2,3)-Sialyl-(2,6)-Galactosylgloboside; 3',8'-LD1; Disialyl-Galactosylgloboside; Vi3Neuac-Nlc6Cer; Adenosine Diphosphate; Adenosine-5'-Diphosphate-D-Ribose 2-Phosphate; Adrenic Acid; Adrenaline; Aflatoxin B1; 3Alpha-Hydroxy-5Beta-Androstan-17-One 3-Glucosiduronic Acid; 1-Alkyl 2-Lysoglycerol 3-Phosphocholine; Beta-Alanine; D-Alanine; Aldosterone; Adenosine Monophosphate; Androsterone; Androsterone 3-Glucosiduronic Acid; Antipyrine; Alpha-Pinene Oxide; (+)-Alpha-Pinene; (20S)-20-Hydroxypregn-4-En-3-One; Aquacob(III)Alamin; Arachidic Acid; Arachidonate; L-Ascorbate; D-Aspartate; Adenosine Triphosphate; (+)-Alpha-Tocopherol; Alpha-Tocotrienol; (R)-3-Hydroxybutyrate; Bis(Beta-Glucosyluronate)Bilirubin; Mono(Glucosyluronic Acid)Bilirubin; Bilirubin; Biocytin; Beta-Tocopherol; 3,5-Cyclic Adenosine Monophosphate; Beta-Carotene; (-)-Trans-Carveol; Choline; Cholate; Cholesterol; Chitin; Docosapentaenoic Acid; Cytidine 5'-Monophosphate; Carbon Monoxide; Coumarin; Creatine; Ceramide 1-Phosphate; L-Carnitine; Cortisol; Corticosterone; Cervonic Acid, C22:6 N-3; Chondroitin Sulfate A (GalNac4S-Glca) Proteoglycan; Chondroitin Sulfate B / Dermatan Sulfate (Idoa2S-GalNac4S) Proteoglycan; Chondroitin Sulfate C (GalNac6S-Glca) Proteoglycan; Chondroitin Sulfate D (GlcNac6S-Glca2S) Proteoglycan; Chondroitin Sulfate E (GalNac4,6Dis-Glca) Proteoglycan; Hydrogen Cyanide; Diglyceride; (4Z,7Z,10Z,13Z,16Z)-Docosa-4,7,10,13,16-Pentaenoic Acid; Debrisoquine; Glycochenodeoxycholate; Dehydroascorbide; 3Beta-Hydroxyandrost-5-En-17-One 3-Sulfate; 7,8-Dihydrofolate; Digalactosylceramidesulfate; Dihomo-Gamma-Linolenate; Demethylated Antipyrine; 2,6 Dimethylheptanoyl Carnitine; Dopamine; Dopamine 3-O-Sulfate; Aflatoxin B1 Exo-8,9-Epoxide; Ebastine; Hydroxylated Ebastine; Omega-3-Arachidonic Acid; (9E)-Octadecenoic Acid; Estradiol; 17Beta-Estradiol 3-Glucosiduronic Acid; 16-Glucuronide-Estriol; Estrone 3-Glucosiduronic Acid; Estrone 3-Sulfate; Iii3Fuc-Nlc6Cer; Lea Glycolipid; (Gal)2 (GalNac)1 (Glc)1 (GlcNac)1 (LFuc)2 (Cer)1; Iv3-A-Neuac,Iii3-A-Fuc-Nlc4Cer; Iv3-A-Neu5Ac,Iii4-A-Fuc-Lc4Cer; Ley Glycolipid; V3Fuc,Iii3Fuc-Nlc6Cer; (Gal)4 (Glc)1 (GlcNac)3 (LFuc)3 (Cer)1; (Gal)3 (Glc)1 (GlcNac)2 (LFuc)3 (Cer)1; Leb Glycolipid; Lacto-N-Fucopentaosyl Iii Ceramide; (Gal)3 (Glc)1 (GlcNac)1 (LFuc)2 (Cer)1; Fucosyl Galactosylgloboside; L-Fucose; Gal-GlcNac-Gal Globoside; (Gal)3 (Glc)1 (GlcNac)1 (LFuc)1 (Cer)1; (Gal)4 (Glc)1 (GlcNac)2 (LFuc)1 (Cer)1; (Gal)6 (Glc)1 (GlcNac)3 (LFuc)2 (Cer)1; Gal-Gal-Gal-Gal-Gal-Glc-Cer; Globoside; Glycocholate.

Boundary reactions, extracellular space, both ways: Gd1Beta; Gd1C; Guanosine-5'-Diphosphate; 5-L-Glutamyl-L-Alanine; (S)-Glycerate; Glycogen, Structure 2 (Glycogenin-1,6-{7[1,4-Glc], 4[1,4-Glc]}); Glycogen, Structure 4 (Glycogenin-1,6-{2[1,4-Glc], [1,4-Glc]}); Glycogen, Structure 5 (Glycogenin-2[1,4-Glc]); Guanosine-5'-Monophosphate; Gp1C; Gp1C Alpha; Gq1B; Gq1Balpha; Guanosine; Gt1A; Glutathione Disulfide (Oxidized Glutathione); Reduced Glutathione; Guanosine-5'-Triphosphate; Hydrogen Peroxide; Hyaluronan; Hyaluronan Biosynthesis, Precursor 1; Bicarbonate; Umbelliferone; Hexadecanoate (N-C16:0); Hexadecenoate (N-C16:1); 4-Hydroxyestradiol; Cerotic Acid; Histamine; L-Homoserine; Margaric Acid; Heparan Sulfate Proteoglycan; 6 Alpha Hydroxy Taxol/ 6 Alpha Hydroxy Paclitaxel; Iodide; Inosine-5'-Diphosphate; Inosine-5'-Monophosphate; Myo-Inositol; Keratan Sulfate I; Keratan Sulfate I, Degradation Product 1; Keratan Sulfate Ii (Core 2-Linked); Keratan Sulfate Ii (Core 4-Linked); (R)-Lactate; L-Cystine; Leukotriene A4; Leukotriene B4; Leukotriene C4; Leukotriene D4; Leukotriene E4; Leukotriene F4; Lignocerate; Limonene; Lipoate; Linoelaidic Acid (All Trans C18:2); Linoleate; Alpha-Linolenate; Gamma-Linolenate; 1-Acyl-Sn-Glycero-3-Phosphocholine; Monoacylglycerol 2; Methanol; 3-Mercaptolactate-Cysteine Disulfide; Methylglyoxal; N-Acetyl-Beta-D-Glucosaminyl-1,2-Alpha-D-Mannosyl-1,3-(N-Acetyl-Beta-D-Glucosaminyl-1,2-Alpha-D-Mannosyl-1,6)-(N-Acetyl-Beta-D-Glucosaminyl-1,4)-Beta-D-Mannosyl-1,4-N-Acetyl-Beta-D-Glucosaminyl-R; Nicotinamide Adenine Dinucleotide; Nicotinamide Adenine Dinucleotide Phosphate; Nicotinamide; Nifedipine; Nitric Oxide; Naphthalene; Norepinephrine; Sulfate Derivative Of Norepinephrine; Nervonic Acid; Superoxide; 9-O-Acetylated Gd3; 9-O-Acetylated Gt3; Octadecanoate (N-C18:0); Octadecenoate (N-C18:1); Octanoate (N-C8:0); Omeprazole; Naphthalene Epoxide; Oxalate; 1-Alkyl 2-Acteylglycerol 3-Phosphocholine; Phosphatidylcholine; Phosphatidylethanolamine; Peptidyl-L-Lysine; Perillyl Alcohol; Phosphatidylglycerol; (2S)-4-Carbamoyl-2-(2-Phenylacetamido)Butanoate; Phylloquinone; Phytanate; Progesterone; Prostaglandin D2; Prostaglandin E1; Prostaglandin E2; Prostaglandin F2Alpha; Phosphatidylserine; Pentadecanoic Acid; D-Ribitol; Fatty Acid Retinol; Retinol; 9-Cis-Retinol; 11-Cis-Retinol; All-Trans-Retinoate; Retinoyl Glucuronide; R Total; R Total 2 Position; R Total 3 Position; Pa6; De-Fuc Form Of Pa6; Sarcosine; (S)-3-Sulfonatolactate; Sphingosylphosphorylcholine; (2S,3R)-2-Azaniumyl-3-Hydroxyoctadecyl Phosphate; Sphingosine 1-Phosphate; Serotonin; Starch, Structure 1 (1,6-{7[1,4-Glc], 4[1,4-Glc]}); Starch, Structure 2 (1,6-{2[1,4-Glc], [1,4-Glc]}); Stearidonic Acid C18:4, N-3; Triglyceride; D-Tagatose; Paclitaxel; Taurocholic acid; Thiocyanate; Taurochenodeoxycholate; 6Z,9Z,12Z,15Z,18Z,21Z-Tetracosahexaenoic Acid; 9Z,12Z,15Z,18Z,21Z-Tetracosapentaenoic Acid; 6Z,9Z,12Z,15Z,18Z-Tetracosapentaenoic Acid; 9Z,12Z,15Z,18Z-Tetracosatetraenoic Acid; 5,6,7,8-Tetrahydrofolate; Thiamin Monophosphate; Thiamine-Triphosphate; Thymine; L-Thyroxine; Timnodonic Acid C20:5, N-3; Tolbutamide; 3,3,5-Triiodo-L-Thyronine; Triiodothyronine Sulfate; Testosterone; Testosterone 3-Glucosiduronic Acid; Testosterone Sulfate; Thiosulfate; Tetradecanoic Acid; Thromboxane A2; Tyramine O-Sulfate; Tyr-194 Of Apo-Glycogenin Protein (Primer For Glycogen Synthesis); Uridine Diphosphate; Uridine-5'-Monophosphate; Urate; Uridine-5'-TrIphosphate; Vaccenic Acid; Calciol; Omega Hydroxy Dodecanoate (N-C12:0).

Boundary reactions, extracellular space, both ways: Omega Hydroxy Hexadecanoate (N-C16:0); W Hydroxy Testosterone; Omega Hydroxy Tetradecanoate (N-C14:0); Cholesterol Ester; Cholesterol Ester; (24S)-7Alpha,24-Dihydroxycholesterol; 7Alpha,25-Dihydroxycholesterol; 7Alpha,27-Dihydroxycholesterol; Xylitol; (+)-Gama-Tocopherol; 4-Aminobutanal; N-Acetyl-D-Mannosamine; 7,8-Dihydroneopterin 3-Triphosphate; Cytidine-5'-Triphosphate; Dgmp; Deoxyguanosine-5'-Triphosphate; Glycerone; Dihydroxyacetone Phosphate; Deoxythymidine-5'-Phosphate; Deoxythymidine-5'-Triphosphate; Flavin Adenine Dinucleotide Oxidized; Formaldehyde; D-Glucose 1-Phosphate; Isomaltose, Brachiose; Hydrosulfide; 4-Nitrophenyl-Phosphate; Dihydroneopterin; 3-Keto-Beta-D-Galactose; Lactose-6P; Galactosylglycerol; 3-Ketolactose; Gamma-Glutamyl-Beta-Cyanoalanine; Uroporphyrinogeni; Coproporphyrinogen I; Gamma-Glutamyl-3-Aminopropiononitrile; Gm2-Pool; Gm1-Pool; Iinosine-5'-Triphosphate; Orotate; 5-Phospho-Alpha-D-Ribose 1-Diphosphate; Pyridoxal 5-Phosphate; Uridine-5'-Diphosphate-Glucose; Sulfite; Spermine; Prostaglandin H2; Prostaglandin I2; Cytidine-5'-DIphosphate; Deoxythymidine-5'-Diphosphate; L-3-Cyanoalanine; Apoa1; L-Citrulline; Xanthurenic Acid; Chitobiose; Chenodeoxycholate; Taurolithocholate; Glycolithocholate; Tauroursodeoxycholate; Glycoursodeoxycholate; Sulfochenodeoxycholate; Lithocholate; Ursodeoxycholate; Sulfoglycolithocholate; Sulfotaurolithocholate; 3,3',5'-Triiodothyronine; 9S,11,15S-Trihydroxy-Thromboxa-5Z,13E-Dien-1-Oic Acid; Prostaglandin-A1; Prostaglandin-A2; Prostaglandin-B1; Prostaglandin-B2; Prostaglandin-C1; Prostaglandin-C2; Prostaglandin-E3; Prostaglandin-G2; Malonyl Coenzyme A; Arachidoyl Coenzyme A; Coenzyme A; 3-Oxodocosanoyl Coenzyme A; Spermine Monoaldehyde; Spermidine Monoaldehyde 2; Spermidine Dialdehyde; Spermine Dialdehyde; Spermidine Monoaldehyde 1; Maltopentaose; Beta-Casomorphin; Beta-Casomorphin (1-6); Neocasomorphin; Neocasomorphin (1-5); Apelin-13; Apelin (1-12); Maltoheptaose; Maltodecaose; Maltononaose; Cyanosulfurous Acid Anion; Cyanate; 2,3-Cyclic Uridine-5'-Monophosphate; 3-Uridine-5'-Monophosphate; Kinetensin; Kinetensin 1-7; Kinetensin 1-8; Neuromedin N; Neuromedin N (1-4); Kinetensin 1-3; Kinetensin 4-8; N-Acetyl-Seryl-Aspartyl-Lysyl-Proline; N-Acetyl-Seryl-Aspartate; Lysyl-Proline; Hypochlorous Acid; Nitryl Chloride; Gama-Cehc-Glucuronide; Gama-Carboxyethyl-Hydroxychroman; Uridine-5'-Diphosphate-D-Galactose; N-Acylsphingosine; D-Galactosyl-N-Acylsphingosine; Alloxan; Cytidine-5'-Diphosphate-Ethanolamine; 1,2-Diacyl-Sn-Glycerol (Didodecanoyl, N-C12:0); Alpha-Cehc-Glucuronide; 3'-Carboxy-Alpha-Chromanol; (5Z,9E,14Z)-(8Xi,11R,12S)-11,12-Epoxy-8-Hydroxyicosa-5,9,14-Trienoate; 3-Hydroxy Butyryl Carnitine; 3-Hydroxydodecanoylcarnitine; 3-Hydroxydecanoylcarnitine; 3-Hydroxyhexadecenoylcarnitine; 3-Hydroxyhexadecanoylcarnitine; 3-Hydroxy-Isovaleryl Carnitine; 3-Hydroxyoctadecadienoylcarnitine; 3-Hydroxyoctadecanoyl Carnitine; 3-Hydroxy-Octadecenoyl Carnitine; 3-Hydroxy-Tetradecanoyl Carnitine; 3-Hydroxy Tetradecenoyl-7-Carnitine; 3-Hydroxy Trans7,10-Hexadecadienoyl Carnitine; 3-Hydroxy Trans5,8Tetradecadienoyl Carnitine; Decenoyl Carnitine; Decanoyl Carnitine; Sebacoyl Carnitine; Dodecanedioyl Carnitine; Hexadecanedioic Acid Mono-L-Carnitine Ester; Malonyl Carnitine; Butyryl Carnitine; Succinyl Carnitine; Tiglyl Carnitine; Glutaryl Carnitine; Hexanoyl Carnitine; Adipoyl Carnitine; Octenoyl Carnitine; Octanoyl Carnitine; Suberyl Carnitine; Dodecenoyl Carnitine; Lauroyl Carnitine; Decadienoyl Carnitine.

Boundary reactions, extracellular space, both ways: 13-Docosenoate; Docosanoic Acid; Docosanedioicacid; Isovaleryl Carnitine; Tetradecadienoyl Carnitine; Tetradecenoyl Carnitine; Trans-4-Hydroxy-L-Proline; D-Alanyl-D-Alanine; Beta-Glucans; Carnosine; Deoxycholate; Beta Glucan-Glycocholate Complex; Beta Glucan-Taurocholic Acid Complex; Beta Glucan-Taurodeoxycholic Acid Complex; Glycyl-Glycine; Glycylsarcosine; Gums; Guar Gum-Deoxyxholic Acid Complex; Guar Gum-Glycocholate Complex; Guar Gum-Taurocholic Acid Complex; Leucyl-Glycine; Leucylleucine; Pectin; Pectin-Deoxycholic Acid Complex; Pectin-Glycocholate Complex; Pectin-Taurocholic Acid Complex; Psyllium; Psillium-Glycocholic Acid Complex; Psyllium-Taurocholic Acid Complex; Psyllium-Taurodeoxycholic Acid Complex; S-Sulfo-L-Cysteine; Taurodeoxycholic Acid; Cysteamine; Dephospho Coenzyme A; Flavin Mononucleotide; Hypotaurine; Hydroxide Ion; Pantetheine 4-Phosphate; Pantetheine; Ubiquinone-10; Ubiquinol-10; 3-(4-Hydroxyphenyl)Pyruvate; 3-Methyl-2-Oxobutanoate; 3-Methyl-2-Oxopentanoate; 4-Methyl-2-Oxopentanoate; 5-Methylthioadenosine; 5-Oxoprolinate; S-Adenosyl-L-Homocysteine; 5-Amino-1-(5-Phospho-D-Ribosyl)Imidazole-4-Carboxamide; Anthranilate; N-Carbamoyl-L-Aspartate; L-Iduronate; 2-Phospho-D-Glycerate; 5-Hydroxyindoleacetate; N-Carbamoyl-Beta-Alaninate; Choline Phosphate; Creatinine; L-Cystathionine; Deoxycytidylic Acid; N,N-Dimethylglycine; Ethanolamine Phosphate; Glycerophosphocholine; D-Glyceraldehyde; Guanidinoacetic Acid; L-Homocysteine; Isocitric Acid; Kynurenic Acid; L-2-Aminoadipate; L-Kynurenine; Phosphoenolpyruvate; Quinolinic Acid; Xanthylic Acid; Xanthosine; 3-Phospho-D-Glycerate; 3-Hydroxyanthranilate; Uridine-5'-Diphosphate-Glucuronate; 3-Hydroxy-L-Kynurenine; Nicotinate D-Ribonucleotide; Orotidine 5'-Phosphate; Glycerol 3-Phosphate; L-Arginosuccinic Acid; O-Acetylcarnitine; O-Propanoylcarnitine; 6Z,9Z-Octadecadienoylcarnitine; L-Oleoylcarnitine; O-Octadecanoyl-R-Carnitine; L-Palmitoylcarnitine; Palmitoleoyl-Carnitine; 3-Methyl-Thio-Propionate; 8,9-Epoxyeicosatrienoic Acid; 12-Hydroperoxyeicosa-5,8,10,14-tetraenoate; 15S-Hydroperoxyeicosatetraenoate; 15-Keto-Prostaglandin F2A; 21-Hydroxypregnenolone; 2-Oxoadipate; 3-(4-Hydroxyphenyl)Lactate; 3-Hydroxy-2-Methylpropanoate; 3-Hydroxypropionate; 3-(3-Hydroxy-Phenyl)Propionate Hydroxy Derivative Glucuronide; 3-Methylhistidine; 3-Ureidoisobutyrate; 4-Acetamidobutanoate; 4-(Trimethylammonio)Butanoate; 5,6-Dihydrothymine; 5,6-Dihydrouracil; 5(S)-Hydroperoxyeicosatetraenoic Acid; Cholesta-5,7-Dien-3Beta-Ol; Acetyl-Glycine; Acetyl-L-Lysine; N(2)-Acetyl-L-Ornithine; Acetyl-Threonine; Adipic Acid; 2-Hydroxyadipic Acid; S-Adenosyl-L-Methionine; 19-Hydroxyandrost-4-Ene-3,17-Dione; O-Arachidonoyl Ethanolamine; Biliverdin; (S)-2-Aminobutanoate; N-Acetylmethionine; 13-L-Hydroperoxylinoleic Acid; 5-Hydroxyeicosatetraenoate; Prostaglandin J2; Lipoxin A4; Lipoxin B4; Anandamide; 5,6-Epoxy-8,11,14-eicosatrienoic Acid; 11,12-Epoxyeicosatrienoic Acid; 14,15-Epoxy-5,8,11-Eicosatrienoic Acid; 9,10-Epoxyoctadecenoic acid (9(10)-EpOME); (9Z)-12,13-Epoxyoctadecenoic acid (12(13)-EpOME); 6-Oxo-Prostaglandin F1Alpha; 5Beta-Cholestane-3Alpha,7Alpha,12Alpha,24S,25-Pentol; N-Acetyl-L-Asparagine; Beta-Hydroxy-Beta-Methylbutyrate; 3-O-Methyldopa; 6-Trans-Leukotriene B4 (5S,12R-Dihydroxy-6E,8E,10E,14Z-Eicosatetraenoic Acid); 15-Hydroxy-(8Z,11Z,13E)-Eicosatrienoate; 15-Deoxy-Pgd2; Androsterone Sulfate; 5,12,20-Trihete; 15(S)-(15R)-15-Hydroxyeicosa-5Z,8Z,11Z,13E,17Z-Pentaenoate; Leukotriene B5; 14,15-Dihete; Cortisone; C12:0-Ethanolamide, Didecanoyl Ethanolamide; Dihomo-Gamma-Linolenoyl Ethanolamide; Docosahexaenoyl Ethanolamide; Docosatetraenoyl Ethanolamide (22:4, Delta 7, 10, 13, 16); Dodecanedioic Acid; Elaidic carnitine.

Boundary reactions, extracellular space, both ways: N-Formimidoyl-L-Glutamate; Methylmalonate; Heptadecanoyl Thanolamide (C17:0); Hexadecenoyl Ethanolamide, C16:1-Ethanolamide (Delta 9); Hexadecanediocacid; Homogentisate; Homocarnosine; Homocitrulline; Hexanoyl Coenzyme A (N-C6:0Coenzyme A); W-Carboxy Leukotriene B4; W-Hydroxyl Leukotriene B4; Linoleoyl Ethanolamide; Linoleyl Carnitine; L-Pipecolic Acid; 1-Arachidonoyl Glycerol; 1-Linoleoylglycerol; 1-Oleoylglycerol; 1-Palmitoylglycerol; 1-Stearoylglycerol; (R)-Mevalonate; 1D-Myo-Inositol 1-Phosphate; N-Acetyl-L-Aspartate; N-(Omega)-Hydroxyarginine; Oleoyl Ethanolamide; 1-Arachidonoylglycerophosphoinositol; 1-Palmitoylglycerophosphoinositol; 1-Stearoylglycerophosphoinositol; 2-Linoleoylglycerophosphocholine; 2-Oleoylglycerophosphocholine; 2-Palmitoylglycerophosphocholine; 2-Stearoylglycerophosphocholine; 1-Arachidonoyl-Glycero-3-Phosphocholine; 1-Docosahexaenoylglycerophosphocholine; 1-Eicosadienoylglycerophosphocholine (Delta 11,14); 1-Eicosatrienoylglycerophosphocholine (Delta 11, 14, 17); 1-Heptadecanoylglycerophosphocholine; 1-Linoleoylglycerophosphocholine (Delta 9,12); 1-Myristoylglycerophosphocholine; 1-Pentadecanoylglycerophosphocholine, Sn1-Lpc (15:0); 1-Octadeca-Trienoylglycerophosphocholine, Sn1-Lpc (18:3, Delta 9, 12, 15); 1-Octadeca-Trienoylglycerophosphocholine, Sn1-Lpc (18:3, Delta 6, 9, 12); 1-Nonadecanoylglycerophosphocholine, Sn1-Lpc (19:0); 1-Eicosenoylglycerophosphocholine (Delta 11) ,Sn1-Lpc (20:1); 1-Dihomo-Linolenoylglycerophosphocholine (20:3, Delta 8, 11, 14), Lysopc A C20:3; 1-Eicosatetraenoylglycerophosphocholine (Delta 8, 11, 14, 17), Sn1-Lpc (20:4); 1-Eicosapentenoylglycerophosphocholine (Delta 5, 8, 11, 14, 17), Sn1-Lpc (20:5); 1-Docosatetraenoylglycerophosphocholine (Delta 7, 10, 13, 16), Sn1-Lpc (22:4); 1-Docosapentenoylglycerophosphocholine (Delta 7, 10, 13, 16, 19), Sn1-Lpc (22:5)-W3; 1-Docosapentenoylglycerophosphocholine (Delta 4, 7, 10, 13, 16), Sn1-Lpc (22:5)-W6; 1-Docosahexenoylglycerophosphocholine (Delta 4, 7, 10, 13, 16, 19), Sn1-Lpc (22:6); 1-Lignocericylglycerophosphocholine (24:0), Lysopc A C24; Lysopc A C26:1 (Delta 5); Lysopc A C28:0; Lysopc A C28:1 (Delta 5); 1-Oleoylglycerophosphocholine (Delta 9); 1-Palmitoylglycerophosphocholine; 1-Palmitoleoylglycerophosphocholine (Delta 9); 1-Stearoylglycerophosphocholine; Erythro-5-Hydroxy-L-Lysine; 1-Didecanoylglycerophosphoethanolamine (C12:0 Pe); 1-Tridecanoylglycerophosphoethanolamine (C13:0 Pe); 1-Myristoylglycerophosphoethanolamine (C14:0 Pe); 1-Pentadecanoylglycerophosphoethanolamine (C15:0 Pe); 1-Hexadecenoylglycerophosphoethanolamine (C16:1 Pe, Delta 9); 1-Heptadecanoylglycerophosphoethanolamine (C17:0 Pe); 1-Eicosatrienoylglycerophosphoethanolamine (Delta 11, 14, 17), Lpe (20:3); 1-Docosatetraenoyglycerophosphoethanolamine (22:4, Delta 7, 10, 13, 16); 1-Docosahexenoylglyceroethanolamine (Delta 4, 7, 10, 13, 16, 19), Lpe (22:6); 2-Linoleoylglycerophosphoethanolamine; 1-Arachidonoyl-Sn-Glycero-3-Phosphoethanolamine; 1-Dihomo-Linolenoylglycerophosphoethanolamine (20:3, Delta 8, 11, 14); 1-Linoleoylglycerophosphoethanolamine (Delta 9,12); Pentadecanoyl Thanolamide (C15:0); 1-Oleoylglycerophosphoethanolamine (Delta 9); 1-Palmitoylglycerophosphoethanolamine; 1-Stearoylglycerophosphoethanolamine; Palmitoylethanolamide; L-Saccharopinate; Sebacicacid; Sm (D18:0/24:1), Sphingomyelin; Sm (D18:1/14:0), Sphingomyelin; Sm (D18:1/15:0), Sphingomyelin; Sm (D18:1/16:0), Sphingomyelin; Sm (D18:1/16:1), Sphingomyelin; Sm (D18:1/17:0), Sphingomyelin; Sm (D18:1/18:0), Sphingomyelin; Sm (D18:1/18:1), Sphingomyelin; Sm (D18:1/20:0), Sphingomyelin; Sm (D18:1/20:1), Sphingomyelin; Sm (D18:1/21:0), Sphingomyelin; Sm (D18:1/22:0), Sphingomyelin; Sm (D18:1/22:1), Sphingomyelin; Sm (D18:1/23:0), Sphingomyelin; Sm (D18:0/24:0), Sphingomyelin; Sm (D18:0/25:0), Sphingomyelin; Stearoyl Ethanolamide; Suberic Acid; Cia-5,8, Tetradecadienoic Acid; C14:0-Ethanolamide, Tetradecanoyl Ethanolamide; L-Threonate; N6,N6,N6-Trimethyl-L-Lysine; Tridecanoyl Thanolamide (C13:0); Tetradecenoylcarnitine(5); Thromboxane B2; Urocanate; W-Hydroxyl Arachidonic Acid; 1-Vaccenoyl-Cholesterol, Cholesterol-Ester (18:1, Delta 11); 1-Linoleoyl-Cholesterol, Cholesterol-Ester (18:2, Delta 9, 12); 1-Gamma-Linolenoyl-Cholesterol, Cholesterol-Ester (18:3, Delta 6, 9, 12); Cholesteryl Arachidonate, Cholesterol-Ester (20:4, Delta 5,8,11,14); 1-Timnodnoyl-Cholesterol, Cholesterol-Ester (20:5, Delta 5,8,11,14,17); Cholesteryl Docosahexanoate, Cholesterol-Ester (22:6, Delta 4,7,10,13,16,19); Acetyl Isoleucine (Chemspider Id: 9964364); N-Acetylleucine; Acetylhomoserine; Phenylacetylglycine; Estriol; 3-(3-Hydroxy-Phenyl)Propionate; 3-Methoxytyramine; 5-Amino-4-Oxopentanoate; D-Arabitol; N-Acetyl-L-Glutamate; Allantoin; 11-Cis-Eicosenoate; Dodecanoic Acid; D-Glycerate; Glycerol 2-Phosphate; Glycolate; L-Cysteic Acid; Oxaloacetate; Phenylacetate; Phenyllactate; O-Phospho-L-Serine; 9E-Tetradecenoic Acid (N-C14:1); N-Benzoylglycinate; Phenylacetylglycine; Benzoate; P-Cresol; P-Cresol Sulfate; L-Normetanephrine; Metanephrine; 16Alpha-Hydroxyestrone; Retinal; Maltotetraose; 1-Methylnicotinamide; L-Prolinylglycine; 6,7-Dihydrobiopterin; 5,6,7,8-Tetrahydrobiopterin; Adenosine-5'-Diphosphate-Ribose; Alanyl-Arginyl-Cysteine.